Benzoate degradation in Bacillus subtilis (strain 168)
Subsystem of Path2Models BMID000000141836, a genome-scale metabolic model of Bacillus subtilis (strain 168). It holds 5 reactions and 7 genes.
The model assigns no subsystems; reactions are grouped by the KEGG pathway of their KEGG reaction, so a group may be only a fragment of its pathway. Arrows are two-way because the pipeline did not curate directions.

1. (S)-3-Hydroxybutanoyl-CoA hydro-lyase, EC 4.2.1.-, 4.2.1.116, 4.2.1.17, 4.2.1.55
   H2O + crotonoyl-CoA(4-) ⇌ (S)-3-hydroxybutanoyl-CoA(4-)  (intracellular)
   Genes: fadB

2. (S)-3-Hydroxybutanoyl-CoA:NADP+ oxidoreductase, EC 1.1.1.157, 1.1.1.35
   H(+) + acetoacetyl-CoA(4-) + NADPH ⇌ (S)-3-hydroxybutanoyl-CoA(4-) + NADP(+)  (intracellular)
   Genes: mmgB or fadN

3. Acetyl-CoA:acetyl-CoA C-acetyltransferase, EC 2.3.1.16, 2.3.1.9
   CoA + acetoacetyl-CoA(4-) ⇌ 2 acetyl-CoA(4-)  (intracellular)
   Genes: yhfS or mmgA

4. Succinyl-CoA:acetyl-CoA C-acyltransferase, EC 2.3.1.-, 2.3.1.16, 2.3.1.174
   CoA + 3-oxoadipyl-CoA(5-) ⇌ acetyl-CoA(4-) + succinyl-CoA(5-)  (intracellular)
   Genes: fadA

5. R03966, EC 5.3.2.-, 5.3.2.6
   (3E)-2-oxohex-3-enedioate ⇌ (3E)-2-oxohex-3-enedioate  (intracellular)
   Genes: hmtB